Glycolysis / Gluconeogenesis in Sulcia muelleri (strain SMDSEM)
Subsystem of Path2Models BMID000000140697, a genome-scale metabolic model of Sulcia muelleri (strain SMDSEM). It holds 16 reactions and 15 genes.
The model assigns no subsystems; reactions are grouped by the KEGG pathway of their KEGG reaction, so a group may be only a fragment of its pathway. Arrows are two-way because the pipeline did not curate directions.

1. D-fructose-1,6-bisphosphate D-glyceraldehyde-3-phosphate-lyase (glycerone-phosphate-forming), EC 4.1.2.13
   D-fructofuranose 1,6-bisphosphate(4-) ⇌ D-glyceraldehyde 3-phosphate + glycerone phosphate  (intracellular)
   Genes: SMDSEM_223 or MetaCyc_GHS7_223_MONOMER

2. D-glyceraldehyde-3-phosphate:NAD+ oxidoreductase (phosphorylating), EC 1.2.1.12, 1.2.1.13, 1.2.1.59
   H(+) + NADH(2-) + 3-phosphonato-D-glyceroyl phosphate(4-) ⇌ D-glyceraldehyde 3-phosphate + NAD(+) + phosphate  (intracellular)
   Genes: SMDSEM_268 or MetaCyc_GHS7_269_MONOMER

3. D-glyceraldehyde-3-phosphate:NADP+ oxidoreductase (phosphorylating), EC 1.2.1.13, 1.2.1.59
   H(+) + 3-phosphonato-D-glyceroyl phosphate(4-) + NADPH ⇌ NADP(+) + D-glyceraldehyde 3-phosphate + phosphate  (intracellular)
   Genes: SMDSEM_268 or MetaCyc_GHS7_269_MONOMER

4. D-glyceraldehyde 3-phosphate:NADP+ oxidoreductase, EC 1.2.1.9
   H2O + NADP(+) + D-glyceraldehyde 3-phosphate ⇌ 2 H(+) + 3-phospho-D-glycerate + NADPH  (intracellular)
   Genes: MetaCyc_GHS7_269_MONOMER

5. 2-Phospho-D-glycerate 2,3-phosphomutase, EC 5.4.2.1, 5.4.2.4
   3-phospho-D-glycerate ⇌ 2-phospho-D-glycerate  (intracellular)

6. 2-phospho-D-glycerate hydro-lyase (phosphoenolpyruvate-forming), EC 4.2.1.11
   H2O + phosphoenolpyruvate ⇌ 2-phospho-D-glycerate  (intracellular)

7. ATP:3-phospho-D-glycerate 1-phosphotransferase, EC 2.7.2.3
   3-phosphonato-D-glyceroyl phosphate(4-) + ADP ⇌ 3-phospho-D-glycerate + ATP  (intracellular)

8. D-glyceraldehyde-3-phosphate aldose-ketose-isomerase, EC 5.3.1.1
   glycerone phosphate ⇌ D-glyceraldehyde 3-phosphate  (intracellular)

9. enzyme N6-(dihydrolipoyl)lysine:NAD+ oxidoreductase, EC 1.8.1.4
   H(+) + NADH(2-) + Enzyme N6-(lipoyl)lysine ⇌ dihydrolipoylprotein + NAD(+)  (intracellular)
   Genes: SMDSEM_108 or SMDSEM_186 or SMDSEM_191 or SMDSEM_192 or SMDSEM_222 or SMDSEM_265 or SMDSEM_266

10. acetyl-CoA:enzyme N6-(dihydrolipoyl)lysine S-acetyltransferase, EC 2.3.1.12
   dihydrolipoylprotein + acetyl-CoA(4-) ⇌ CoA + [Dihydrolipoyllysine-residue acetyltransferase] S-acetyldihydrolipoyllysine  (intracellular)
   Genes: SMDSEM_266 or SMDSEM_108 or SMDSEM_186 or SMDSEM_222 or SMDSEM_265

11. R03270, EC 1.2.4.1
   H(+) + [Dihydrolipoyllysine-residue acetyltransferase] S-acetyldihydrolipoyllysine + Thiamine diphosphate ⇌ 2-Hydroxyethyl-ThPP + Enzyme N6-(lipoyl)lysine  (intracellular)
   Genes: SMDSEM_222 or SMDSEM_265 or SMDSEM_108 or SMDSEM_186 or SMDSEM_266

12. pyruvate:thiamin diphosphate acetaldehydetransferase (decarboxylating), EC 1.2.4.1, 2.2.1.6, 4.1.1.1
   H(+) + H(+) + pyruvate + Thiamine diphosphate ⇌ CO(2) + 2-Hydroxyethyl-ThPP  (intracellular)
   Genes: SMDSEM_222 or SMDSEM_265 or SMDSEM_276 or SMDSEM_277 or SMDSEM_108 or SMDSEM_186 or SMDSEM_266 or MetaCyc_GHS7_222_MONOMER or MetaCyc_GHS7_266_MONOMER

13. pyruvate:ferredoxin 2-oxidoreductase (CoA-acetylating), EC 1.2.7.-, 1.2.7.1
   H(+) + CO(2) + reduced ferredoxin + acetyl-CoA(4-) ⇌ CoA + oxidized ferredoxin + pyruvate  (intracellular)
   Genes: SMDSEM_108 or SMDSEM_186 or SMDSEM_222 or SMDSEM_265 or SMDSEM_266

14. (S)-Lactate:NAD+ oxidoreductase, EC 1.1.1.27
   H(+) + NADH(2-) + pyruvate ⇌ (S)-lactate + NAD(+)  (intracellular)

15. ethanol:NAD+ oxidoreductase, EC 1.1.1.1, 1.1.1.6, 1.1.1.71, 1.1.1.78
   H(+) + NADH(2-) + acetaldehyde ⇌ ethanol + NAD(+)  (intracellular)

16. ATP:pyruvate 2-O-phosphotransferase, EC 2.7.1.40
   pyruvate + ATP ⇌ H(+) + ADP + phosphoenolpyruvate  (intracellular)